Pathway: Porphyrin metabolism - Chlamydia trachomatis RC-L2(s)/46
KEGG pathway ctry00860
Organism: Chlamydia trachomatis RC-L2(s)/46 (Prokaryotes > Bacteria > Chlamydiota > Chlamydia)
Projected from a reference pathway through KEGG orthologs, so not all of it need apply to this organism.
Class: Metabolism > Metabolism of cofactors and vitamins

Porphyrins are a group of chemical compounds with the backbone ring structure consisting of four linked pyrrole units. Metal complexes of porphyrins, as well as those of corrinoids with the one-carbon shorter ring structure, play important biological roles. They include iron-containing heme, magnesium-containing chlorophyll, nickel-containing coenzyme F430 and cobalt-containing cobamide (such as vitamin B12 coenzyme) as shown in this map.

Heme biosynthesis, plants and bacteria, glutamate => heme (module M00121, complete in this genome)
1. L-Glutamate => L-Glutamyl-tRNA(Glu). tRNA(Glu) + L-Glutamate + ATP <=> L-Glutamyl-tRNA(Glu) + Diphosphate + AMP (R05578, EC 6.1.1.17). Catalysed by glutamyl-tRNA synthetase: gltX (CTRC46_02335).
2. L-Glutamyl-tRNA(Glu) => (S)-4-Amino-5-oxopentanoate. L-Glutamyl-tRNA(Glu) + NADPH + H+ <=> (S)-4-Amino-5-oxopentanoate + tRNA(Glu) + NADP+ (R04109, EC 1.2.1.70). Catalysed by glutamyl-tRNA reductase: hemA (CTRC46_03505).
3. (S)-4-Amino-5-oxopentanoate => 5-Aminolevulinate. 5-Aminolevulinate <=> (S)-4-Amino-5-oxopentanoate (R02272, EC 5.4.3.8). Catalysed by glutamate-1-semialdehyde 2,1-aminomutase: CTRC46_01085.
4. 5-Aminolevulinate => Porphobilinogen. 2 5-Aminolevulinate <=> Porphobilinogen + 2 H2O (R00036, EC 4.2.1.24). Catalysed by porphobilinogen synthase: CTRC46_03340.
5. Porphobilinogen => Hydroxymethylbilane. 4 Porphobilinogen + H2O <=> Hydroxymethylbilane + 4 Ammonia (R00084, EC 2.5.1.61). Catalysed by hydroxymethylbilane synthase: CTRC46_01540.
6. Hydroxymethylbilane => Uroporphyrinogen III. Hydroxymethylbilane <=> Uroporphyrinogen III + H2O (R03165, EC 4.2.1.75). Catalysed by uroporphyrinogen-III synthase: hemD (CTRC46_02270).
7. Uroporphyrinogen III => Coproporphyrinogen III. Uroporphyrinogen III <=> Coproporphyrinogen III + 4 CO2 (R03197, EC 4.1.1.37). Catalysed by uroporphyrinogen decarboxylase: hemE (CTRC46_03965).
8. Coproporphyrinogen III => Protoporphyrinogen IX. Coproporphyrinogen III + 2 S-Adenosyl-L-methionine <=> Protoporphyrinogen IX + 2 CO2 + 2 L-Methionine + 2 5'-Deoxyadenosine (R06895, EC 1.3.98.3). Catalysed by oxygen-independent coproporphyrinogen III oxidase: CTRC46_03960.
9. Protoporphyrinogen IX => Protoporphyrin. Protoporphyrinogen IX + 3 Oxygen <=> Protoporphyrin + 3 Hydrogen peroxide (R03222, EC 1.3.3.4). Catalysed by protoporphyrinogen/coproporphyrinogen III oxidase: CTRC46_03955.
10. Protoporphyrin => Heme. Protoporphyrin + Fe2+ <=> Heme + 2 H+ (R00310, EC 4.98.1.1). Catalysed by protoporphyrin/coproporphyrin ferrochelatase: hemH (CTRC46_02565).

Heme biosynthesis, bacteria, glutamyl-tRNA => coproporphyrin III => heme (module M00926, partly present)
1. L-Glutamyl-tRNA(Glu) => (S)-4-Amino-5-oxopentanoate. Reaction R04109 (hemA), as in step 2 of module M00121.
2. (S)-4-Amino-5-oxopentanoate => 5-Aminolevulinate. Reaction R02272 (CTRC46_01085), as in step 3 of module M00121.
3. 5-Aminolevulinate => Porphobilinogen. Reaction R00036 (CTRC46_03340), as in step 4 of module M00121.
4. Porphobilinogen => Hydroxymethylbilane. Reaction R00084 (CTRC46_01540), as in step 5 of module M00121.
5. Hydroxymethylbilane => Uroporphyrinogen III. Reaction R03165 (hemD), as in step 6 of module M00121.
6. Uroporphyrinogen III => Coproporphyrinogen III. Reaction R03197 (hemE), as in step 7 of module M00121.
7. Coproporphyrinogen III => Coproporphyrin III. Coproporphyrinogen III + 3 Oxygen <=> Coproporphyrin III + 3 Hydrogen peroxide (R04178, EC 1.3.3.15). Catalysed by protoporphyrinogen/coproporphyrinogen III oxidase: CTRC46_03955.
8. Coproporphyrin III => Fe-coproporphyrin III. Fe-coproporphyrin III + 2 H+ <=> Coproporphyrin III + Fe2+ (R11329, EC 4.99.1.9). Catalysed by protoporphyrin/coproporphyrin ferrochelatase: hemH.
9. Fe-coproporphyrin III => Heme. Reaction R11522. No gene is listed for this step.

Further reactions
* Uroporphyrinogen I => Coproporphyrinogen I. Uroporphyrinogen I <=> Coproporphyrinogen I + 4 CO2 (R04972, EC 4.1.1.37). Catalysed by uroporphyrinogen decarboxylase: hemE.

Modules complete in this genome
* Heme biosynthesis, plants and bacteria, glutamate => heme (M00121)
